One subsystem of blankName (saracardoso/Metabolic_Models), a genome-scale metabolic model of Homo sapiens: 118 reactions and 107 genes.

- arachidonate + H+ + NADPH + O2 → 7-HETE + H2O + NADP+ in the cytosol. MAR00931 (EC 1.14.14.1), encoded by CYP3A43 or CYP2D6 or CYP3A5 or CYP2C18 or CYP2E1 or CYP2J2 or CYP19A1 or CYP1B1 or CYP2C9 or CYP2C8 or CYP1A1 or CYP1A2 or CYP4B1 or CYP2U1 or CYP3A4 or CYP3A7 or CYP2C19 or CYP2S1 or CYP4F11 or CYP4Z1 or CYP4F12 or CYP4X1 or CYP4F8 or CYP2B6 or CYP2F1 or CYP2A13 or CYP2A7 or CYP2A6 or CYP3A7-CYP3A51P.
- arachidonate + H+ + NADPH + O2 → 8-HETE + H2O + NADP+ in the cytosol. MAR00932 (EC 1.14.14.1), encoded by CYP3A43 or CYP2D6 or CYP3A5 or CYP2C18 or CYP2E1 or CYP2J2 or CYP19A1 or CYP1B1 or CYP2C9 or CYP2C8 or CYP1A1 or CYP1A2 or CYP4B1 or CYP2U1 or CYP3A4 or CYP3A7 or CYP2C19 or CYP2S1 or CYP4F11 or CYP4Z1 or CYP4F12 or CYP4X1 or CYP4F8 or CYP2B6 or CYP2F1 or CYP2A13 or CYP2A7 or CYP2A6 or CYP3A7-CYP3A51P.
- arachidonate + H+ + NADPH + O2 → 9-HETE + H2O + NADP+ in the cytosol. MAR00933 (EC 1.14.14.1), encoded by CYP3A43 or CYP2D6 or CYP3A5 or CYP2C18 or CYP2E1 or CYP2J2 or CYP19A1 or CYP1B1 or CYP2C9 or CYP2C8 or CYP1A1 or CYP1A2 or CYP4B1 or CYP2U1 or CYP3A4 or CYP3A7 or CYP2C19 or CYP2S1 or CYP4F11 or CYP4Z1 or CYP4F12 or CYP4X1 or CYP4F8 or CYP2B6 or CYP2F1 or CYP2A13 or CYP2A7 or CYP2A6 or CYP3A7-CYP3A51P.
- arachidonate + H+ + NADPH + O2 → 10-HETE + H2O + NADP+ in the cytosol. MAR00934 (EC 1.14.14.1), encoded by CYP3A43 or CYP2D6 or CYP3A5 or CYP2C18 or CYP2E1 or CYP2J2 or CYP19A1 or CYP1B1 or CYP2C9 or CYP2C8 or CYP1A1 or CYP1A2 or CYP4B1 or CYP2U1 or CYP3A4 or CYP3A7 or CYP2C19 or CYP2S1 or CYP4F11 or CYP4Z1 or CYP4F12 or CYP4X1 or CYP4F8 or CYP2B6 or CYP2F1 or CYP2A13 or CYP2A7 or CYP2A6 or CYP3A7-CYP3A51P.
- arachidonate + H+ + NADPH + O2 → 11-HETE + H2O + NADP+ in the cytosol. MAR00935 (EC 1.14.14.1), encoded by CYP3A43 or CYP2D6 or CYP3A5 or CYP2C18 or CYP2E1 or CYP2J2 or CYP19A1 or CYP1B1 or CYP2C9 or CYP2C8 or CYP1A1 or CYP1A2 or CYP4B1 or CYP2U1 or CYP3A4 or CYP3A7 or CYP2C19 or CYP2S1 or CYP4F11 or CYP4Z1 or CYP4F12 or CYP4X1 or CYP4F8 or CYP2B6 or CYP2F1 or CYP2A13 or CYP2A7 or CYP2A6 or CYP3A7-CYP3A51P.
- arachidonate + H+ + NADPH + O2 → 13-HETE + H2O + NADP+ in the cytosol. MAR00936 (EC 1.14.14.1), encoded by CYP3A43 or CYP2D6 or CYP3A5 or CYP2C18 or CYP2E1 or CYP2J2 or CYP19A1 or CYP1B1 or CYP2C9 or CYP2C8 or CYP1A1 or CYP1A2 or CYP4B1 or CYP2U1 or CYP3A4 or CYP3A7 or CYP2C19 or CYP2S1 or CYP4F11 or CYP4Z1 or CYP4F12 or CYP4X1 or CYP4F8 or CYP2B6 or CYP2F1 or CYP2A13 or CYP2A7 or CYP2A6 or CYP3A7-CYP3A51P.
- arachidonate + H+ + NADPH + O2 → 16(R)-HETE + H2O + NADP+ in the cytosol. MAR00937 (EC 1.14.14.1), encoded by CYP3A43 or CYP2D6 or CYP3A5 or CYP2C18 or CYP2E1 or CYP2J2 or CYP19A1 or CYP1B1 or CYP2C9 or CYP2C8 or CYP1A1 or CYP1A2 or CYP4B1 or CYP2U1 or CYP3A4 or CYP3A7 or CYP2C19 or CYP2S1 or CYP4F11 or CYP4Z1 or CYP4F12 or CYP4X1 or CYP4F8 or CYP2B6 or CYP2F1 or CYP2A13 or CYP2A7 or CYP2A6. KEGG R07054; MetaNetX MNXR110764.
- arachidonate + H+ + NADPH + O2 → 17-HETE + H2O + NADP+ in the cytosol. MAR00938 (EC 1.14.14.1), encoded by CYP3A43 or CYP2D6 or CYP3A5 or CYP2C18 or CYP2E1 or CYP2J2 or CYP19A1 or CYP1B1 or CYP2C9 or CYP2C8 or CYP1A1 or CYP1A2 or CYP4B1 or CYP2U1 or CYP3A4 or CYP3A7 or CYP2C19 or CYP2S1 or CYP4F11 or CYP4Z1 or CYP4F12 or CYP4X1 or CYP4F8 or CYP2B6 or CYP2F1 or CYP2A13 or CYP2A7 or CYP2A6 or CYP3A7-CYP3A51P.
- arachidonate + H+ + NADPH + O2 → 18-HETE + H2O + NADP+ in the cytosol. MAR00939 (EC 1.14.14.1), encoded by CYP3A43 or CYP2D6 or CYP3A5 or CYP2C18 or CYP2E1 or CYP2J2 or CYP19A1 or CYP1B1 or CYP2C9 or CYP2C8 or CYP1A1 or CYP1A2 or CYP4B1 or CYP2U1 or CYP3A4 or CYP3A7 or CYP2C19 or CYP2S1 or CYP4F11 or CYP4Z1 or CYP4F12 or CYP4X1 or CYP4F8 or CYP2B6 or CYP2F1 or CYP2A13 or CYP2A7 or CYP2A6 or CYP3A7-CYP3A51P.
- arachidonate + H+ + NADPH + O2 → 19(S)-HETE + H2O + NADP+ in the cytosol. MAR00940 (EC 1.14.14.1), encoded by CYP3A43 or CYP2D6 or CYP3A5 or CYP2C18 or CYP2E1 or CYP2J2 or CYP19A1 or CYP1B1 or CYP2C9 or CYP2C8 or CYP1A1 or CYP1A2 or CYP4B1 or CYP2U1 or CYP3A4 or CYP3A7 or CYP2C19 or CYP2S1 or CYP4F11 or CYP4Z1 or CYP4F12 or CYP4X1 or CYP4F8 or CYP2B6 or CYP2F1 or CYP2A13 or CYP2A7 or CYP2A6. KEGG R07046; MetaNetX MNXR110756.
- arachidonate + H+ + NADPH + O2 → 20-hydroxy-arachidonate + H2O + NADP+ in the cytosol. MAR00941 (EC 1.14.15.3), encoded by CYP4A22 or CYP4A11. KEGG R07041; MetaNetX MNXR110751. Closed in the default model.
- arachidonate + H+ + NADPH + O2 → 5,6-EET + H2O + NADP+ in the cytosol. MAR00942 (EC 1.14.14.1), encoded by CYP3A43 or CYP2D6 or CYP3A5 or CYP2C18 or CYP2E1 or CYP2J2 or CYP19A1 or CYP1B1 or CYP2C9 or CYP2C8 or CYP1A1 or CYP1A2 or CYP4B1 or CYP2U1 or CYP3A4 or CYP3A7 or CYP2C19 or CYP2S1 or CYP4F11 or CYP4Z1 or CYP4F12 or CYP4X1 or CYP4F8 or CYP2B6 or CYP2F1 or CYP2A13 or CYP2A7 or CYP2A6. KEGG R07052; MetaNetX MNXR110762. Closed in the default model.
- 5,6-EET + H2O → 5,6-DHET in the cytosol. MAR00945 (EC 3.3.2.9, 3.3.2.10), encoded by EPHX2 or EPHX1. KEGG R07111; MetaNetX MNXR110819.
- arachidonate + FADH2 + O2 → 5,6-EET + FAD + H2O in the cytosol. MAR00943 (EC 1.14.14.1), encoded by CYP3A43 or CYP2D6 or CYP3A5 or CYP2C18 or CYP2E1 or CYP2J2 or CYP19A1 or CYP1B1 or CYP2C9 or CYP2C8 or CYP1A1 or CYP1A2 or CYP4B1 or CYP2U1 or CYP3A4 or CYP3A7 or CYP2C19 or CYP2S1 or CYP4F11 or CYP4Z1 or CYP4F12 or CYP4X1 or CYP4F8 or CYP2B6 or CYP2F1 or CYP2A13 or CYP2A7 or CYP2A6 or CYP3A7-CYP3A51P. PMID 8651708. MetaNetX MNXR103862. Closed in the default model.
- arachidonate + FADH2 + O2 → 5,6-EET + FAD + H2O in the endoplasmic reticulum. MAR00944 (EC 1.14.14.1), encoded by CYP3A43 or CYP2D6 or CYP3A5 or CYP2C18 or CYP2E1 or CYP2J2 or CYP19A1 or CYP1B1 or CYP2C9 or CYP2C8 or CYP1A1 or CYP1A2 or CYP4B1 or CYP2U1 or CYP3A4 or CYP3A7 or CYP2C19 or CYP2S1 or CYP4F11 or CYP4Z1 or CYP4F12 or CYP4X1 or CYP4F8 or CYP2B6 or CYP2F1 or CYP2A13 or CYP2A7 or CYP2A6 or CYP3A7-CYP3A51P. PMID 8651708. MetaNetX MNXR103862.
- arachidonate + H+ + NADPH + O2 → 8,9-EET + H2O + NADP+ in the cytosol. MAR00946 (EC 1.14.14.1), encoded by CYP3A43 or CYP2D6 or CYP3A5 or CYP2C18 or CYP2E1 or CYP2J2 or CYP19A1 or CYP1B1 or CYP2C9 or CYP2C8 or CYP1A1 or CYP1A2 or CYP4B1 or CYP2U1 or CYP3A4 or CYP3A7 or CYP2C19 or CYP2S1 or CYP4F11 or CYP4Z1 or CYP4F12 or CYP4X1 or CYP4F8 or CYP2B6 or CYP2F1 or CYP2A13 or CYP2A7 or CYP2A6. KEGG R07051; MetaNetX MNXR110761. Closed in the default model.
- 8,9-EET + H2O → 8,9-DHET in the cytosol. MAR00949 (EC 3.3.2.9, 3.3.2.10), encoded by EPHX2 or EPHX1. KEGG R07110; MetaNetX MNXR110818.
- arachidonate + FADH2 + O2 → 8,9-EET + FAD + H2O in the cytosol. MAR00947 (EC 1.14.14.1), encoded by CYP3A43 or CYP2D6 or CYP3A5 or CYP2C18 or CYP2E1 or CYP2J2 or CYP19A1 or CYP1B1 or CYP2C9 or CYP2C8 or CYP1A1 or CYP1A2 or CYP4B1 or CYP2U1 or CYP3A4 or CYP3A7 or CYP2C19 or CYP2S1 or CYP4F11 or CYP4Z1 or CYP4F12 or CYP4X1 or CYP4F8 or CYP2B6 or CYP2F1 or CYP2A13 or CYP2A7 or CYP2A6 or CYP3A7-CYP3A51P. PMID 8651708. MetaNetX MNXR103864. Closed in the default model.
- arachidonate + FADH2 + O2 → 8,9-EET + FAD + H2O in the endoplasmic reticulum. MAR00948 (EC 1.14.14.1), encoded by CYP3A43 or CYP2D6 or CYP3A5 or CYP2C18 or CYP2E1 or CYP2J2 or CYP19A1 or CYP1B1 or CYP2C9 or CYP2C8 or CYP1A1 or CYP1A2 or CYP4B1 or CYP2U1 or CYP3A4 or CYP3A7 or CYP2C19 or CYP2S1 or CYP4F11 or CYP4Z1 or CYP4F12 or CYP4X1 or CYP4F8 or CYP2B6 or CYP2F1 or CYP2A13 or CYP2A7 or CYP2A6 or CYP3A7-CYP3A51P. PMID 8651708. MetaNetX MNXR103864.
- arachidonate + H+ + NADPH + O2 → 11,12-EET + H2O + NADP+ in the cytosol. MAR00950 (EC 1.14.14.1), encoded by CYP3A43 or CYP2D6 or CYP3A5 or CYP2C18 or CYP2E1 or CYP2J2 or CYP19A1 or CYP1B1 or CYP2C9 or CYP2C8 or CYP1A1 or CYP1A2 or CYP4B1 or CYP2U1 or CYP3A4 or CYP3A7 or CYP2C19 or CYP2S1 or CYP4F11 or CYP4Z1 or CYP4F12 or CYP4X1 or CYP4F8 or CYP2B6 or CYP2F1 or CYP2A13 or CYP2A7 or CYP2A6. KEGG R07050; MetaNetX MNXR110760. Closed in the default model.
- 11,12-EET + H2O → 11,12-DHET in the cytosol. MAR00953 (EC 3.3.2.9, 3.3.2.10), encoded by EPHX2 or EPHX1. KEGG R07109; MetaNetX MNXR110817.
- 11,12-EET + ATP + CoA + 2 H2O + NAD+ + O2 → 9,10-epoxy-(6Z,12Z)-octadecadienoic acid + acetyl-CoA + AMP + H2O2 + NADH + PPi in the cytosol. MAR01065 (EC 1.1.1.35, 1.3.3.6, 2.3.1.154, 2.3.1.16, 3.1.2.2, 4.2.1.17, 5.1.99.4, 6.2.1.-), encoded by ACAA1 or HSD17B10 or HADHA or ACOX3 or ACOT7 or ACOT8 or ACOT2 or ECHS1 or SLC27A1 or HSD17B4 or BAAT or HADHB or HADH or SLC27A2 or SLC27A3 or AASDH or ACOX1 or ACSF2 or SLC27A4 or ACAA2 or ACSF3 or ACOT4 or ACOT1 or AMACR.
- 9,10-epoxy-(6Z,12Z)-octadecadienoic acid + ATP + CoA + 2 H2O + NAD+ + O2 → 7,8-epoxy-(4Z,10Z)-hexadecadienoic acid + acetyl-CoA + AMP + 2 H+ + H2O2 + NADH + PPi in the cytosol. MAR01066 (EC 1.1.1.35, 1.3.3.6, 2.3.1.154, 2.3.1.16, 3.1.2.2, 4.2.1.17, 5.1.99.4, 6.2.1.-), encoded by ACAA1 or HSD17B10 or HADHA or ACOX3 or ACOT7 or ACOT8 or ACOT2 or ECHS1 or SLC27A1 or HSD17B4 or BAAT or HADHB or HADH or SLC27A2 or SLC27A3 or AASDH or ACOX1 or ACSF2 or SLC27A4 or ACAA2 or ACSF3 or ACOT4 or ACOT1 or AMACR.
- 7,8-epoxy-(4Z,10Z)-hexadecadienoic acid + ATP + CoA + 2 H2O + NAD+ + O2 → 5,6-epoxy-(8Z)-tetradecenoic acid + acetyl-CoA + AMP + H2O2 + NADH + PPi in the cytosol. MAR01067 (EC 1.1.1.35, 1.3.3.6, 2.3.1.154, 2.3.1.16, 3.1.2.2, 4.2.1.17, 5.1.99.4, 6.2.1.-), encoded by ACAA1 or HSD17B10 or HADHA or ACOX3 or ACOT7 or ACOT8 or ACOT2 or ECHS1 or SLC27A1 or HSD17B4 or BAAT or HADHB or HADH or SLC27A2 or SLC27A3 or AASDH or ACOX1 or ACSF2 or SLC27A4 or ACAA2 or ACSF3 or ACOT4 or ACOT1 or AMACR.
- arachidonate + FADH2 + O2 → 11,12-EET + FAD + H2O in the cytosol. MAR00951 (EC 1.14.14.1), encoded by CYP3A43 or CYP2D6 or CYP3A5 or CYP2C18 or CYP2E1 or CYP2J2 or CYP19A1 or CYP1B1 or CYP2C9 or CYP2C8 or CYP1A1 or CYP1A2 or CYP4B1 or CYP2U1 or CYP3A4 or CYP3A7 or CYP2C19 or CYP2S1 or CYP4F11 or CYP4Z1 or CYP4F12 or CYP4X1 or CYP4F8 or CYP2B6 or CYP2F1 or CYP2A13 or CYP2A7 or CYP2A6 or CYP3A7-CYP3A51P. PMID 8651708. MetaNetX MNXR103863.
- arachidonate + H+ + NADPH + O2 → 14,15-EET + H2O + NADP+ in the cytosol. MAR00954 (EC 1.14.14.1), encoded by CYP3A43 or CYP2D6 or CYP3A5 or CYP2C18 or CYP2E1 or CYP2J2 or CYP19A1 or CYP1B1 or CYP2C9 or CYP2C8 or CYP1A1 or CYP1A2 or CYP4B1 or CYP2U1 or CYP3A4 or CYP3A7 or CYP2C19 or CYP2S1 or CYP4F11 or CYP4Z1 or CYP4F12 or CYP4X1 or CYP4F8 or CYP2B6 or CYP2F1 or CYP2A13 or CYP2A7 or CYP2A6. KEGG R07048; MetaNetX MNXR110758. Closed in the default model.
- 14,15-EET + H2O → 14,15-DHET in the cytosol. MAR00957 (EC 3.3.2.9, 3.3.2.10), encoded by EPHX2 or EPHX1. KEGG R07108; MetaNetX MNXR110816.
- 14,15-EET + ATP + CoA + 2 H2O + NAD+ + O2 → 12,13-epoxy-(6Z,9Z)-octadecadienoic acid + acetyl-CoA + AMP + H2O2 + NADH + PPi in the cytosol. MAR01068 (EC 1.1.1.35, 1.3.3.6, 2.3.1.154, 2.3.1.16, 3.1.2.2, 4.2.1.17, 5.1.99.4, 6.2.1.-), encoded by ACAA1 or HSD17B10 or HADHA or ACOX3 or ACOT7 or ACOT8 or ACOT2 or ECHS1 or SLC27A1 or HSD17B4 or BAAT or HADHB or HADH or SLC27A2 or SLC27A3 or AASDH or ACOX1 or ACSF2 or SLC27A4 or ACAA2 or ACSF3 or ACOT4 or ACOT1 or AMACR.
- 12,13-epoxy-(6Z,9Z)-octadecadienoic acid + ATP + CoA + 2 H2O + NAD+ + O2 → 10,11-epoxy-(4Z,7Z)-hexadecadienoic acid + acetyl-CoA + AMP + 2 H+ + H2O2 + NADH + PPi in the cytosol. MAR01069 (EC 1.1.1.35, 1.3.3.6, 2.3.1.154, 2.3.1.16, 3.1.2.2, 4.2.1.17, 5.1.99.4, 6.2.1.-), encoded by ACAA1 or HSD17B10 or HADHA or ACOX3 or ACOT7 or ACOT8 or ACOT2 or ECHS1 or SLC27A1 or HSD17B4 or BAAT or HADHB or HADH or SLC27A2 or SLC27A3 or AASDH or ACOX1 or ACSF2 or SLC27A4 or ACAA2 or ACSF3 or ACOT4 or ACOT1 or AMACR.
- 10,11-epoxy-(4Z,7Z)-hexadecadienoic acid + ATP + CoA + H+ + 2 H2O + NAD+ + O2 → 8,9-epoxy-(5Z)-tetradecenoic acid + acetyl-CoA + AMP + H2O2 + NADH + PPi in the cytosol. MAR01070 (EC 1.1.1.35, 1.3.3.6, 2.3.1.154, 2.3.1.16, 3.1.2.2, 4.2.1.17, 5.1.99.4, 6.2.1.-), encoded by ACAA1 or HSD17B10 or HADHA or ACOX3 or ACOT7 or ACOT8 or ACOT2 or ECHS1 or SLC27A1 or HSD17B4 or BAAT or HADHB or HADH or SLC27A2 or SLC27A3 or AASDH or ACOX1 or ACSF2 or SLC27A4 or ACAA2 or ACSF3 or ACOT4 or ACOT1 or AMACR.
- arachidonate + FADH2 + O2 → 14,15-EET + FAD + H2O in the cytosol. MAR00955 (EC 1.14.14.1), encoded by CYP3A43 or CYP2D6 or CYP3A5 or CYP2C18 or CYP2E1 or CYP2J2 or CYP19A1 or CYP1B1 or CYP2C9 or CYP2C8 or CYP1A1 or CYP1A2 or CYP4B1 or CYP2U1 or CYP3A4 or CYP3A7 or CYP2C19 or CYP2S1 or CYP4F11 or CYP4Z1 or CYP4F12 or CYP4X1 or CYP4F8 or CYP2B6 or CYP2F1 or CYP2A13 or CYP2A7 or CYP2A6 or CYP3A7-CYP3A51P. PMID 8651708. MetaNetX MNXR103865. Closed in the default model.
- arachidonate + FADH2 + O2 → 14,15-EET + FAD + H2O in the endoplasmic reticulum. MAR00956 (EC 1.14.14.1), encoded by CYP3A43 or CYP2D6 or CYP3A5 or CYP2C18 or CYP2E1 or CYP2J2 or CYP19A1 or CYP1B1 or CYP2C9 or CYP2C8 or CYP1A1 or CYP1A2 or CYP4B1 or CYP2U1 or CYP3A4 or CYP3A7 or CYP2C19 or CYP2S1 or CYP4F11 or CYP4Z1 or CYP4F12 or CYP4X1 or CYP4F8 or CYP2B6 or CYP2F1 or CYP2A13 or CYP2A7 or CYP2A6 or CYP3A7-CYP3A51P. PMID 8651708. MetaNetX MNXR103865.
- arachidonate + O2 → 5(S)-HPETE in the cytosol. MAR00958 (EC 1.13.11.34), encoded by ALOX5. PMID 3118366, 3164719, 3006030. KEGG R01595; MetaNetX MNXR124874.
- 5(S)-HPETE → H2O + leukotriene A4 in the cytosol. MAR00959 (EC 1.13.11.34), encoded by ALOX5. PMID 3164719, 3118366, 3006030. KEGG R03058; MetaNetX MNXR107920. Closed in the default model.
- 5(S)-HPETE + 2 GSH → 5(S)-HETE + GSSG + H2O in the cytosol. MAR00960 (EC 1.11.1.9), encoded by GPX7 or PRDX6 or GPX8 or GPX4 or GPX2 or GPX6 or GPX3 or GPX5 or GPX1. KEGG R07034; MetaNetX MNXR110745. Closed in the default model.
- 5(S)-HETE + 2 H+ + O2 → H2O + leukotriene B4 in the cytosol. MAR00961 (EC 1.13.11.31), encoded by ALOX12. PMID 1326548, 7929234. MetaNetX MNXR103948. Closed in the default model.
- leukotriene B4 + NADP+ ⇌ 5-oxo-12-HETE + H+ + NADPH in the cytosol. Carbonyl Reductase (NADPH) (EC 1.1.1.184), encoded by CBR1 or CBR3. PMID 1326548, 7929234. MetaNetX MNXR103916.
- 5-oxo-12-HETE ⇌ 5-oxo-6-trans-LTB4 in the cytosol. MAR00979, no gene assigned. PMID 1326548, 7929234. MetaNetX MNXR103915.
- H+ + leukotriene B4 + NADPH + O2 → 5,12,20-TriHETE + H2O + NADP+ in the cytosol. Leukotriene-B4 20-Monooxygenase (EC 1.14.13.30), no gene assigned. PMID 10224163, 2377602, 9837935. MetaNetX MNXR103940.
- 5(S)-HETE + H+ + NADPH + O2 → 20-hydroxy-5S-HETE + H2O + NADP+ in the cytosol. MAR00969 (EC 1.14.13.30), encoded by CYP4F11 or CYP4F22 or CYP4F2 or CYP4F8 or CYP4F3. PMID 7929234, 1326548. MetaNetX MNXR103917.
- 5(S)-HETE + 2 H+ + O2 → 5,15-DiHETE + H2O in the cytosol. MAR00971 (EC 1.13.11.34), encoded by ALOX5. PMID 1326548, 7929234. MetaNetX MNXR103918.
- 5(S)-HETE + NADP+ → 5-oxo-ETE + H+ + NADPH in the cytosol. MAR00973 (EC 1.1.1.184), encoded by DHRS4 or CBR1 or CBR3. PMID 1326548, 7929234. MetaNetX MNXR103919. Closed in the default model.
- 5-oxo-ETE + 2 H+ + O2 → 5-oxo-12-HETE + H2O in the cytosol. MAR00976 (EC 1.13.11.31), encoded by ALOX12. PMID 7929234, 1326548. MetaNetX MNXR103949. Closed in the default model.
- 2 5-oxo-ETE + O2 → 2 5-oxo-12-HETE in the cytosol. Arachidonate 12-Lipoxygenase (EC 1.13.11.31), encoded by ALOX12. PMID 1326548, 7929234. MetaNetX MNXR103949. Closed in the default model.
- 5(S)-HPETE + 2 GSH → 5(S)-HETE + GSSG + H2O in the mitochondria. MAR00963 (EC 1.11.1.9), encoded by GPX7 or PRDX6 or GPX8 or GPX4 or GPX2 or GPX6 or GPX3 or GPX5 or GPX1. KEGG R07034; MetaNetX MNXR110745.
- 5(S)-HETE + 2 H+ + O2 → H2O + leukotriene B4 in the mitochondria. MAR00964 (EC 1.13.11.31), encoded by ALOX12. PMID 1326548, 7929234. MetaNetX MNXR103948. Closed in the default model.
- leukotriene B4 + NADP+ ⇌ H+ + NADPH + 5-oxo-12-HETE in the mitochondria. Carbonyl Reductase (NADPH) (EC 1.1.1.184), encoded by DHRS4. PMID 1326548, 7929234. MetaNetX MNXR103916.
- 5(S)-HETE + NADP+ ⇌ H+ + NADPH + 5-oxo-ETE in the mitochondria. Carbonyl Reductase (NADPH) (EC 1.1.1.184), encoded by DHRS4. PMID 1326548, 7929234. MetaNetX MNXR103919.
- O2 + 2 5-oxo-ETE → 2 5-oxo-12-HETE in the mitochondria. Arachidonate 12-Lipoxygenase (EC 1.13.11.31), no gene assigned. PMID 1326548, 7929234. MetaNetX MNXR103949.
- 5(S)-HETE + 2 H+ + O2 → H2O + leukotriene B4 in the endoplasmic reticulum. MAR00967 (EC 1.13.11.31), encoded by ALOX12. PMID 1326548, 7929234. MetaNetX MNXR103948. Closed in the default model.
- 5,12-DiHETE + NADP+ → 5-oxo-12-HETE + H+ + NADPH in the cytosol. MAR00980 (EC 1.1.1.184), encoded by DHRS4 or CBR1 or CBR3. PMID 7929234, 1326548. MetaNetX MNXR103916. Closed in the default model.
- 5,12-DiHETE + H+ + NADPH + O2 → 5,12,20-TriHETE + H2O + NADP+ in the cytosol. MAR00981 (EC 1.14.13.30), encoded by CYP4F11 or CYP4F22 or CYP4F2 or CYP4F8 or CYP4F3. PMID 9837935, 2377602, 10224163. MetaNetX MNXR103940. Closed in the default model.
- arachidonate + O2 → 15(S)-HPETE in the cytosol. MAR00983 (EC 1.13.11.33), encoded by ALOX15 or ALOX15B. KEGG R01593; MetaNetX MNXR107075.
- 15(S)-HPETE ⇌ 15H-11,12-EETA in the cytosol. MAR00991 (EC 1.14.14.1), encoded by CYP3A43 or CYP2D6 or CYP3A5 or CYP2C18 or CYP2E1 or CYP2J2 or CYP19A1 or CYP1B1 or CYP2C9 or CYP2C8 or CYP1A1 or CYP1A2 or CYP4B1 or CYP2U1 or CYP3A4 or CYP3A7 or CYP2C19 or CYP2S1 or CYP4F11 or CYP4Z1 or CYP4F12 or CYP4X1 or CYP4F8 or CYP2B6 or CYP2F1 or CYP2A13 or CYP2A7 or CYP2A6. KEGG R07042; MetaNetX MNXR110752.
- 11,12,15-THETA ⇌ 15H-11,12-EETA + H2O in the cytosol. MAR00992 (EC 1.14.14.1), encoded by CYP3A43 or CYP2D6 or CYP3A5 or CYP2C18 or CYP2E1 or CYP2J2 or CYP19A1 or CYP1B1 or CYP2C9 or CYP2C8 or CYP1A1 or CYP1A2 or CYP4B1 or CYP2U1 or CYP3A4 or CYP3A7 or CYP2C19 or CYP2S1 or CYP4F11 or CYP4Z1 or CYP4F12 or CYP4X1 or CYP4F8 or CYP2B6 or CYP2F1 or CYP2A13 or CYP2A7 or CYP2A6. KEGG R07044; MetaNetX MNXR110754.
- 11h-14,15-EETA ⇌ 15(S)-HPETE in the cytosol. MAR00993 (EC 1.14.14.1), encoded by CYP3A43 or CYP2D6 or CYP3A5 or CYP2C18 or CYP2E1 or CYP2J2 or CYP19A1 or CYP1B1 or CYP2C9 or CYP2C8 or CYP1A1 or CYP1A2 or CYP4B1 or CYP2U1 or CYP3A4 or CYP3A7 or CYP2C19 or CYP2S1 or CYP4F11 or CYP4Z1 or CYP4F12 or CYP4X1 or CYP4F8 or CYP2B6 or CYP2F1 or CYP2A13 or CYP2A7 or CYP2A6. KEGG R07043; MetaNetX MNXR110753.
- 14,15-DiHETE ⇌ 15(S)-HPETE in the cytosol. MAR01010 (EC 1.13.11.31), encoded by ALOX12. PMID 10224163. KEGG R07043; MetaNetX MNXR103778.
- 15(S)-HPETE + O2 → 5,6-epoxytetraene + H2O2 in the cytosol. MAR01015 (EC 1.13.11.34), encoded by ALOX5. PMID 9870464, 11323741. MetaNetX MNXR103777. Closed in the default model.
- 5,6-epoxytetraene + H2O → lipoxin B4 in the cytosol. MAR01020 (EC 3.3.2.9, 3.3.2.10), encoded by EPHX2 or EPHX1. PMID 11323741, 9870464. KEGG R07032; MetaNetX MNXR103779, MNXR110744. Closed in the default model.
- 5,6-epoxytetraene + H2O → lipoxin A4 in the cytosol. MAR01025 (EC 3.3.2.9, 3.3.2.10), encoded by EPHX2 or EPHX1. PMID 9870464, 11323741. KEGG R07031; MetaNetX MNXR103780, MNXR110743. Closed in the default model.
- arachidonate + O2 → 15(S)-HPETE in the nucleus. MAR00985 (EC 1.13.11.33), encoded by ALOX15 or ALOX15B. KEGG R01593.
- 14,15-DiHETE ⇌ 15(S)-HPETE in the nucleus. MAR01011 (EC 1.13.11.31), encoded by ALOX12. PMID 10224163. KEGG R07043; MetaNetX MNXR103778.
- 15(S)-HPETE + O2 → 5,6-epoxytetraene + H2O2 in the nucleus. MAR01016 (EC 1.13.11.34), encoded by ALOX5. PMID 9870464, 11323741. MetaNetX MNXR103777. Closed in the default model.
- 5,6-epoxytetraene + H2O ⇌ lipoxin B4 in the nucleus. MAR01021 (EC 3.3.2.9, 3.3.2.10), encoded by EPHX2 or EPHX1. PMID 11323741, 9870464. KEGG R07032; MetaNetX MNXR103779, MNXR110744.
- 5,6-epoxytetraene + H2O ⇌ lipoxin A4 in the nucleus. MAR01026 (EC 3.3.2.9, 3.3.2.10), encoded by EPHX2 or EPHX1. PMID 9870464, 11323741. KEGG R07031; MetaNetX MNXR110743.
- arachidonate + O2 → 15(S)-HPETE in the endoplasmic reticulum. MAR00986 (EC 1.13.11.33), encoded by ALOX15 or ALOX15B. KEGG R01593.
- 15(S)-HPETE + O2 → 5,6-epoxytetraene + H2O2 in the endoplasmic reticulum. MAR01017 (EC 1.13.11.34), encoded by ALOX5. PMID 9870464, 11323741. MetaNetX MNXR103777.
- 5,6-epoxytetraene + H2O ⇌ lipoxin B4 in the endoplasmic reticulum. MAR01022 (EC 3.3.2.9, 3.3.2.10), encoded by EPHX2 or EPHX1. PMID 11323741, 9870464. KEGG R07032; MetaNetX MNXR103779, MNXR110744.
- 5,6-epoxytetraene + H2O ⇌ lipoxin A4 in the endoplasmic reticulum. MAR01027 (EC 3.3.2.9, 3.3.2.10), encoded by EPHX2 or EPHX1. PMID 9870464, 11323741. KEGG R07031; MetaNetX MNXR103780, MNXR110743.
- 11,14,15-THETA ⇌ 11h-14,15-EETA + H2O in the cytosol. MAR00994 (EC 1.14.14.1), encoded by CYP3A43 or CYP2D6 or CYP3A5 or CYP2C18 or CYP2E1 or CYP2J2 or CYP19A1 or CYP1B1 or CYP2C9 or CYP2C8 or CYP1A1 or CYP1A2 or CYP4B1 or CYP2U1 or CYP3A4 or CYP3A7 or CYP2C19 or CYP2S1 or CYP4F11 or CYP4Z1 or CYP4F12 or CYP4X1 or CYP4F8 or CYP2B6 or CYP2F1 or CYP2A13 or CYP2A7 or CYP2A6. KEGG R07045; MetaNetX MNXR110755.
- arachidonate + H+ + NADPH + O2 → 15(R)-HETE + H2O + NADP+ in the cytosol. MAR00995 (EC 1.14.99.1), encoded by PTGS2 or PTGS1.
- 15(R)-HETE + O2 → (5S,6S)-epoxy-(15R)-hydroxy-ETE + H2O in the cytosol. MAR00998 (EC 1.13.11.34), encoded by ALOX5. PMID 11323741, 11323741, 9870464. MetaNetX MNXR103597.
- (5S,6S)-epoxy-(15R)-hydroxy-ETE + H2O ⇌ 15-epi-lipoxin A4 in the cytosol. MAR01002 (EC 3.3.2.9, 3.3.2.10), encoded by EPHX2 or EPHX1. PMID 11323741, 9870464, 11323741. MetaNetX MNXR103586.
- (5S,6S)-epoxy-(15R)-hydroxy-ETE + H2O ⇌ 15-epi-lipoxin B4 in the cytosol. MAR01006 (EC 3.3.2.9, 3.3.2.10), encoded by EPHX2 or EPHX1. PMID 11323741, 11323741, 9870464. MetaNetX MNXR103588.
- arachidonate + H+ + NADPH + O2 → 15(R)-HETE + H2O + NADP+ in the endoplasmic reticulum. MAR00997 (EC 1.14.99.1), encoded by PTGS2 or PTGS1.
- 15(R)-HETE + O2 → (5S,6S)-epoxy-(15R)-hydroxy-ETE + H2O in the endoplasmic reticulum. MAR01000 (EC 1.13.11.34), encoded by ALOX5. PMID 11323741, 11323741, 9870464. MetaNetX MNXR103597.
- (5S,6S)-epoxy-(15R)-hydroxy-ETE + H2O ⇌ 15-epi-lipoxin A4 in the endoplasmic reticulum. MAR01004 (EC 3.3.2.9, 3.3.2.10), encoded by EPHX2 or EPHX1. PMID 11323741, 9870464, 11323741. MetaNetX MNXR103586.
- (5S,6S)-epoxy-(15R)-hydroxy-ETE + H2O ⇌ 15-epi-lipoxin B4 in the endoplasmic reticulum. MAR01008 (EC 3.3.2.9, 3.3.2.10), encoded by EPHX2 or EPHX1. PMID 11323741, 11323741, 9870464. MetaNetX MNXR103588.
- 14,15-DiHETE + 2 H+ + O2 → H2O + lipoxin B4 in the cytosol. MAR01013 (EC 1.13.11.34), encoded by ALOX5. PMID 9870464, 11323741. MetaNetX MNXR103782. Closed in the default model.
- 14,15-DiHETE + 2 H+ + O2 → H2O + lipoxin B4 in the nucleus. MAR01014 (EC 1.13.11.34), encoded by ALOX5. PMID 9870464, 11323741. MetaNetX MNXR103782.
- arachidonate + O2 → 12(S)-HPETE in the cytosol. MAR01029 (EC 1.13.11.31), encoded by ALOX12. KEGG R01596; MetaNetX MNXR107078.
- 12(S)-HPETE + 2 GSH → 12(S)-HETE + GSSG + H2O in the cytosol. MAR01037 (EC 1.13.11.31), encoded by ALOX12.
- 12(S)-HETE + NADP+ → 12-oxoETE + H+ + NADPH in the cytosol. MAR01040, no gene assigned.
- 12(S)-HETE + H+ + NADPH + O2 → 12,20-diHETE + H2O + NADP+ in the cytosol. MAR01071 (EC 1.14.13.30), encoded by CYP4F11 or CYP4F22 or CYP4F2 or CYP4F8 or CYP4F3. PMID 3040745. MetaNetX MNXR103946.
- 12(S)-HETE + 2 H+ + O2 → 11,12-dihydroxy-(5E,7E,9E,14Z)-eicosatetraenoate + H2O in the cytosol. MAR01073 (EC 1.13.11.31), encoded by ALOX12.
- 12(S)-HETE + H+ + NADH ⇌ 12-hetre + NAD+ in the cytosol. MAR01074 (EC 1.3.1.-), encoded by PTGR1 or HSD17B12 or TECRL.
- 12(S)-HETE + 2 H+ + O2 → H2O + leukotriene B4 in the cytosol. MAR01075 (EC 1.13.11.34), encoded by ALOX5. PMID 9837935, 2377602, 10224163. MetaNetX MNXR103939. Closed in the default model.
- 12(S)-HPETE ⇌ hepoxilin B3 in the cytosol. MAR01041 (EC 5.4.4.-), no gene assigned. KEGG R07040; MetaNetX MNXR110750.
- H2O + hepoxilin B3 ⇌ trioxilin B3 in the cytosol. MAR01042, no gene assigned. KEGG R07037; MetaNetX MNXR110747.
- 12(S)-HPETE ⇌ hepoxilin A3 in the cytosol. MAR01043 (EC 1.11.1.9), encoded by GPX7 or PRDX6 or GPX8 or GPX4 or GPX2 or GPX6 or GPX3 or GPX5 or GPX1. PMID 9837935, 3942774, 2377602, 10224163. KEGG R07039; MetaNetX MNXR103944, MNXR110749.
- GSH + hepoxilin A3 ⇌ hepoxilin A3-c in the cytosol. MAR01050 (EC 2.5.1.18), encoded by MGST1 or GSTO2 or GSTP1 or MGST2 or GSTT2 or GSTZ1 or GSTT2B or GSTM1 or GSTM5 or GSTM3 or MGST3 or PTGES or GSTO1 or HPGDS or GSTM4 or GSTA4 or GSTA3 or GSTA5 or GSTK1 or GSTM2 or GSTA1 or GSTA2. PMID 9755286. MetaNetX MNXR103945.
- H2O + hepoxilin A3 ⇌ trioxilin A3 in the cytosol. MAR01055 (EC 3.3.2.9, 3.3.2.10), encoded by EPHX2 or EPHX1. PMID 3942774. MetaNetX MNXR103943.
- H+ + hepoxilin A3 + NADPH + O2 → 20-OH-hepoxilin A3 + H2O + NADP+ in the cytosol. MAR01059 (EC 1.14.13.30), encoded by CYP4F11 or CYP4F22 or CYP4F2 or CYP4F8 or CYP4F3. PMID 9837935, 2377602, 10224163. MetaNetX MNXR103942.
- arachidonate + O2 → 12(S)-HPETE in the extracellular. MAR01030 (EC 1.13.11.31), encoded by ALOX12. KEGG R01596; MetaNetX MNXR107078.
- 12(S)-HPETE ⇌ hepoxilin A3 in the extracellular. MAR01045 (EC 1.11.1.9), encoded by GPX7 or PRDX6 or GPX8 or GPX4 or GPX2 or GPX6 or GPX3 or GPX5 or GPX1. PMID 9837935, 3942774, 2377602, 10224163. KEGG R07039; MetaNetX MNXR103944.
- arachidonate + O2 → 12(S)-HPETE in the endoplasmic reticulum. MAR01033 (EC 1.13.11.31), encoded by ALOX12. KEGG R01596; MetaNetX MNXR107078.
- 12(S)-HPETE + 2 GSH → 12(S)-HETE + GSSG + H2O in the endoplasmic reticulum. MAR01039 (EC 1.13.11.31), encoded by ALOX12.
- 12(S)-HETE + H+ + NADPH + O2 → 12,20-diHETE + H2O + NADP+ in the endoplasmic reticulum. MAR01072 (EC 1.14.13.30), encoded by CYP4F11 or CYP4F22 or CYP4F2 or CYP4F8 or CYP4F3. PMID 3040745. MetaNetX MNXR103946.
- 12(S)-HETE + 2 H+ + O2 → H2O + leukotriene B4 in the endoplasmic reticulum. MAR01077 (EC 1.13.11.34), encoded by ALOX5. PMID 9837935, 2377602, 10224163. MetaNetX MNXR103939. Closed in the default model.
- 12(S)-HPETE ⇌ hepoxilin A3 in the endoplasmic reticulum. MAR01049 (EC 1.11.1.9), encoded by GPX7 or PRDX6 or GPX8 or GPX4 or GPX2 or GPX6 or GPX3 or GPX5 or GPX1. PMID 9837935, 3942774, 2377602, 10224163. KEGG R07039; MetaNetX MNXR103944.
- H2O + hepoxilin A3 ⇌ trioxilin A3 in the endoplasmic reticulum. MAR01057 (EC 3.3.2.9, 3.3.2.10), encoded by EPHX2 or EPHX1. PMID 3942774. MetaNetX MNXR103943.
- H+ + hepoxilin A3 + NADPH + O2 → 20-OH-hepoxilin A3 + H2O + NADP+ in the endoplasmic reticulum. MAR01061 (EC 1.14.13.30), encoded by CYP4F11 or CYP4F22 or CYP4F2 or CYP4F8 or CYP4F3. PMID 9837935, 2377602, 10224163. MetaNetX MNXR103942.
- arachidonate + O2 → 8(S)-HPETE in the cytosol. MAR01062 (EC 1.13.11.31), encoded by ALOX12. KEGG R07053; MetaNetX MNXR110763.
- 8(S)-HPETE + 2 GSH → 8(S)-HETE + GSSG + H2O in the cytosol. MAR01063 (EC 1.13.11.31), encoded by ALOX12.
- arachidonate + O2 → (11R)-HPETE in the cytosol. MAR01064 (EC 1.13.11.31), encoded by ALOX12. KEGG R07047; MetaNetX MNXR110757.
- arachidonyl-CoA + H2O → arachidonate + CoA + H+ in the peroxisome. MAR03015 (EC 3.1.2.2, 3.1.2.22), encoded by ACOT7 or ACOT2 or PPT1 or BAAT or ACOT4 or ACOT1 or ACOT6 or PPT2 or EGFL8. PMID 10092594, 6151837. KEGG R08183; MetaNetX MNXR105320, MNXR99131. Closed in the default model.
- arachidonate + O2 → 15(S)-HPETE in the peroxisome. MAR00987 (EC 1.13.11.33), encoded by ALOX15 or ALOX15B. KEGG R01593.
- 15(S)-HPETE + O2 → 5,6-epoxytetraene + H2O2 in the peroxisome. MAR01018 (EC 1.13.11.34), encoded by ALOX5. PMID 9870464, 11323741. MetaNetX MNXR103777.
- 5,6-epoxytetraene + H2O ⇌ lipoxin B4 in the peroxisome. MAR01023 (EC 3.3.2.9, 3.3.2.10), encoded by EPHX2 or EPHX1. PMID 11323741, 9870464. KEGG R07032; MetaNetX MNXR103779, MNXR110744.
- 5,6-epoxytetraene + H2O ⇌ lipoxin A4 in the peroxisome. MAR01028 (EC 3.3.2.9, 3.3.2.10), encoded by EPHX2 or EPHX1. PMID 9870464, 11323741. KEGG R07031; MetaNetX MNXR103780, MNXR110743.
- arachidonate + H+ + NADPH + O2 → 15(R)-HETE + H2O + NADP+ in the peroxisome. MAR00996 (EC 1.14.99.1), encoded by PTGS2 or PTGS1.
- 15(R)-HETE + O2 → (5S,6S)-epoxy-(15R)-hydroxy-ETE + H2O in the peroxisome. MAR00999 (EC 1.13.11.34), encoded by ALOX5. PMID 11323741, 11323741, 9870464. MetaNetX MNXR103597.
- (5S,6S)-epoxy-(15R)-hydroxy-ETE + H2O ⇌ 15-epi-lipoxin A4 in the peroxisome. MAR01003 (EC 3.3.2.9, 3.3.2.10), encoded by EPHX2 or EPHX1. PMID 11323741, 9870464, 11323741. MetaNetX MNXR103586.
- (5S,6S)-epoxy-(15R)-hydroxy-ETE + H2O ⇌ 15-epi-lipoxin B4 in the peroxisome. MAR01007 (EC 3.3.2.9, 3.3.2.10), encoded by EPHX2 or EPHX1. PMID 11323741, 11323741, 9870464. MetaNetX MNXR103588.
- arachidonate + O2 → 12(S)-HPETE in the peroxisome. MAR01034 (EC 1.13.11.31), encoded by ALOX12. KEGG R01596; MetaNetX MNXR107078.
- 12(S)-HPETE ⇌ hepoxilin A3 in the peroxisome. MAR01048 (EC 1.11.1.9), encoded by GPX7 or PRDX6 or GPX8 or GPX4 or GPX2 or GPX6 or GPX3 or GPX5 or GPX1. PMID 9837935, 3942774, 2377602, 10224163. KEGG R07039; MetaNetX MNXR103944.
- GSH + hepoxilin A3 ⇌ hepoxilin A3-c in the peroxisome. MAR01054 (EC 2.5.1.18), encoded by MGST1 or GSTO2 or GSTP1 or MGST2 or GSTT2 or GSTZ1 or GSTT2B or GSTM1 or GSTM5 or GSTM3 or MGST3 or PTGES or GSTO1 or HPGDS or GSTM4 or GSTA4 or GSTA3 or GSTA5 or GSTK1 or GSTM2 or GSTA1 or GSTA2. PMID 9755286. MetaNetX MNXR103945.
- H2O + hepoxilin A3 ⇌ trioxilin A3 in the peroxisome. MAR01058 (EC 3.3.2.9, 3.3.2.10), encoded by EPHX2 or EPHX1. PMID 3942774. MetaNetX MNXR103943.

Genes: CYP3A43, CYP2D6, CYP3A5, CYP2C18, CYP2E1, CYP2J2, CYP19A1, CYP1B1, CYP2C9, CYP2C8, CYP1A1, CYP1A2, CYP4B1, CYP2U1, CYP3A4, CYP3A7, CYP2C19, CYP2S1, CYP4F11, CYP4Z1, CYP4F12, CYP4X1, CYP4F8, CYP2B6, CYP2F1, CYP2A13, CYP2A7, CYP2A6, CYP3A7-CYP3A51P, CYP4A22, CYP4A11, EPHX2, EPHX1, ALOX5, GPX7, PRDX6, GPX8, GPX4, GPX2, GPX6, GPX3, GPX5, GPX1, ALOX12, CYP4F22, CYP4F2, CYP4F3, DHRS4, CBR1, CBR3, ALOX15, ALOX15B, PTGS2, PTGS1, MGST1, GSTO2, GSTP1, MGST2, GSTT2, GSTZ1, GSTT2B, GSTM1, GSTM5, GSTM3, MGST3, PTGES, GSTO1, HPGDS, GSTM4, GSTA4, GSTA3, GSTA5, GSTK1, GSTM2, GSTA1, GSTA2, ACAA1, HSD17B10, HADHA, ACOX3, ACOT7, ACOT8, ACOT2, ECHS1, SLC27A1, HSD17B4, BAAT, HADHB, HADH, SLC27A2, SLC27A3, AASDH, ACOX1, ACSF2, SLC27A4, ACAA2, ACSF3, ACOT4, ACOT1, AMACR, PTGR1, HSD17B12, TECRL, PPT1, ACOT6, PPT2, EGFL8

Subsystem: Arachidonic acid metabolism